# De Novo Triacylglycerol Biosynthesis TG(20:4(8Z,11Z,14Z,17Z)/20:2(11Z,14Z)/22:6(4Z,7Z,10Z,13Z,16Z,19Z)) (SMP0160795)

Organism: Bos taurus
Category: Metabolite Pathway / Metabolic
Propagated by homology from SMP0035286

## Reactions among these elements
1. Dihydroxyacetone phosphate + NADH => Glycerol 3-phosphate + NAD; catalyst: Glycerol-3-phosphate dehydrogenase [NAD(+)], cytoplasmic (GPD1)
2. Eicosatetraenoyl-CoA + Glycerol 3-phosphate => Coenzyme A + LysoPA(20:4(8Z,11Z,14Z,17Z)/0:0); catalyst: Glycerol-3-phosphate acyltransferase (GNPAT)
3. LysoPA(20:4(8Z,11Z,14Z,17Z)/0:0) + Eicosadienoyl-CoA => Coenzyme A + PA(20:4(8Z,11Z,14Z,17Z)/20:2(11Z,14Z)); catalyst: 1-Acyl-sn-glycerol-3-phosphate acyltransferase
4. PA(20:4(8Z,11Z,14Z,17Z)/20:2(11Z,14Z)) + Water => DG(20:4(8Z,11Z,14Z,17Z)/20:2(11Z,14Z)/0:0) + Phosphate; catalyst: Phosphatidate phosphatase
5. DG(20:4(8Z,11Z,14Z,17Z)/20:2(11Z,14Z)/0:0) + Docosahexaenoyl-CoA => TG(20:4(8Z,11Z,14Z,17Z)/20:2(11Z,14Z)/22:6(4Z,7Z,10Z,13Z,16Z,19Z)) + Coenzyme A; catalyst: Diacylglycerol O-acyltransferase

## Proteins
Glycerol-3-phosphate dehydrogenase [NAD(+)], cytoplasmic (GPD1, Q5EA88)

## Metabolites
Coenzyme A; DG(20:4(8Z,11Z,14Z,17Z)/20:2(11Z,14Z)/0:0); Dihydroxyacetone phosphate; Docosahexaenoyl-CoA; Eicosadienoyl-CoA; Eicosatetraenoyl-CoA; Glycerol 3-phosphate; Hydrogen Ion; LysoPA(20:4(8Z,11Z,14Z,17Z)/0:0); NAD; NADH; PA(20:4(8Z,11Z,14Z,17Z)/20:2(11Z,14Z)); Phosphate; TG(20:4(8Z,11Z,14Z,17Z)/20:2(11Z,14Z)/22:6(4Z,7Z,10Z,13Z,16Z,19Z)); Water

## Description
A triglyceride (TG, triacylglycerol, TAG, or triacylglyceride) is an ester derived from glycerol and three fatty acids. Triglycerides are the main constituents of body fat in humans and other animals, as well as vegetable fat. They are also present in the blood to enable the bidirectional transference of adipose fat and blood glucose from the liver, and are a major component of human skin oils. (Wikipedia) De novo biosynthesis of triglycerides is also known as the phosphatidic acid pathway, and it is mainly associated with the liver and adipose tissue. All membrane-localized enzymes are coloured dark green in the image. First, dihydroxyacetone phosphate (or glycerone phosphate) from glycolysis is used by the cytosolic enzyme glycerol-3-phosphate dehydrogenase [NAD(+)] to synthesize sn-glycerol 3-phosphate. Second, the mitochondrial outer membrane enzyme glycerol-3-phosphate acyltransferase esterifies an acyl-group to the sn-1 position of sn-glycerol 3-phosphate to form 1-acyl-sn-glycerol 3-phosphate (lysophosphatidic acid or LPA). The next three steps are localized to the endoplasmic reticulum membrane. The enzyme 1-acyl-sn-glycerol-3-phosphate acyltransferase converts LPA into phosphatidic acid (1,2-diacyl-sn-glycerol 3-phosphate) by esterifying an acyl-group to the sn-2 position of the glycerol backbone. Next, magnesium-dependent phosphatidate phosphatase catalyzes the conversion of phosphatidic acid into diacylglycerol. Last, the enzyme diacylglycerol O-acyltransferase synthesizes triacylglycerol from diacylglycerol and a fatty acyl-CoA.

## References
PMID 16305752, PMID 16276094, PMID 11860120, PMID 19393038, PMID 11827942, PMID 12077321